Butanoate metabolism in Clostridium tyrobutyricum KCTC 5387
Subsystem of EMBL GEMs Clostridium tyrobutyricum KCTC 5387, a genome-scale metabolic model of Clostridium tyrobutyricum KCTC 5387. It holds 3 reactions and 2 genes.
The model file names no subsystems; reactions are grouped by the subsystem or pathway that their identifiers have in BiGG, VMH, KEGG or MetaCyc, so a group may be only a fragment of its pathway.

1. 4-hydroxybutanoyl-CoA dehydratase
   4-Hydroxybutanoyl-CoA → H2O + Vinylacetyl-CoA  (cytosol)
   Genes: CTK_RS03710 [WP_017751867_1]

2. R R  butanediol dehydrogenase, EC 1.1.1.4
   NAD+ + R R 2 3 Butanediol ⇌ H+ + NADH + R Acetoin  (cytosol)
   Genes: CTK_RS07810 [WP_017896003_1]

3. HCO3 equilibration reaction, EC 4.2.1.1
   CO2 + H2O ⇌ H+ + Bicarbonate  (cytosol)
   Genes: none (spontaneous)